Clostridium_sp_M62 (aitorres2/Analysis-of-Metabolic-Interactions-in-a-Synthetic-Consortium-Including-Butyrogenic-Gut-Microbes): aliphatic glucosinolate biosynthesis, side chain elongation cycle
Organism: an organism or community that the file does not name
3 reactions and 1 gene.

1. (2R,3S)-3-methylmalate:NAD+ oxidoreductase (rxn00735_c0), EC 1.1.1.85
   NAD + D-erythro-3-Methylmalate → CO2 + NADH + 2-Oxobutyrate  (cytosol)
   Genes: contig_12_42433_41360

2. 3-Isopropylmalate:NAD+ oxidoreductase (rxn03062_c0), EC 1.1.1.85
   NAD + 3-Isopropylmalate ⇌ H+ + NADH + 2-isopropyl-3-oxosuccinate  (cytosol)
   Genes: contig_12_42433_41360

3. 3-isopropylmalate dehydrogenase (rxn11245_c0), EC 1.1.1.85
   NAD + 3-Isopropylmalate → CO2 + NADH + 4MOP  (cytosol)
   Genes: contig_12_42433_41360